One subsystem of Gut microbiome atlas model msp_1052, a genome-scale metabolic model of Bacteroidales bacterium 52 46 (metagenomic species pangenome msp_1052): 16 reactions.
The model file names no subsystems; reactions are grouped by the subsystem or pathway that their identifiers have in BiGG, VMH, KEGG or MetaCyc, so a group may be only a fragment of its pathway.

reaction | equation | compartment | EC | gene rule | PMID
(R)-Mevalonate:NAD+ oxidoreductase (CoA-acetylating) | 2 NAD + CoA + Mevalonic acid <=> 2 NADH + 2 H+ + HMG-CoA | cytosol | 1.1.1.88 | - | -
ATP:(R)-5-phosphomevalonate phosphotransferase | ATP + 5-phosphomevalonate <=> ADP + 5-diphosphomevalonate | cytosol | 2.7.4.2 | - | -
ATP:(R)-5-diphosphomevalonate carboxy-lyase (dehydrating) | ATP + 5-diphosphomevalonate => ADP + Phosphate + CO2 + Isopentenyldiphosphate | cytosol | 4.1.1.33 | - | -
Isopentenyl-diphosphate delta3-delta2-isomerase | Isopentenyldiphosphate <=> DMAPP | cytosol | 5.3.3.2 | - | -
Dimethylallyl-diphosphate:isopentenyl-diphosphate | Isopentenyldiphosphate + DMAPP => PPi + Geranyldiphosphate | cytosol | 2.5.1.1, 2.5.1.10, 2.5.1.29 | - | -
Geranyl-diphosphate:isopentenyl-diphosphate geranyltrans-transferase | Isopentenyldiphosphate + Geranyldiphosphate => PPi + Farnesyldiphosphate | cytosol | 2.5.1.1, 2.5.1.10, 2.5.1.29 | - | -
trans,trans-Farnesyl-diphosphate:isopentenyl-diphosphate | Isopentenyldiphosphate + Farnesyldiphosphate => PPi + Geranylgeranyl diphosphate | cytosol | 2.5.1.29 | - | -
decaprenyl synthase | 7 Isopentenyldiphosphate + Farnesyldiphosphate => 7 PPi + all trans Decaprenyl diphosphate | cytosol | 2.5.1.91 | - | -
di-trans,poly-cis-Decaprenyl-diphosphate:isopentenyl-diphosphate | 7 Isopentenyldiphosphate + trans,trans,cis-Geranylgeranyl diphosphate => 7 PPi + Bactoprenyl diphosphate | cytosol | 2.5.1.31 | - | -
CTP: 2-C-Methyl-D-erythritol 4-phosphate cytidylyltransferase | CTP + 2-C-methyl-D-erythritol4-phosphate <=> PPi + 4--cytidine5-diphospho-2-C-methyl-D-erythritol | cytosol | 2.7.7.60 | - | -
ATP: 4-(Cytidine 5'-diphospho)-2-C-methyl-D-erythritol | ATP + 4--cytidine5-diphospho-2-C-methyl-D-erythritol <=> ADP + 2-phospho-4--cytidine5-diphospho-2-C-methyl-D-erythritol | cytosol | 2.7.1.148 | - | -
2-Phospho-4-(cytidine 5'-diphospho)-2-C-methyl-D-erythritol | CMP + 2-C-methyl-D-erythritol2-4-cyclodiphosphate => 2-phospho-4--cytidine5-diphospho-2-C-methyl-D-erythritol | cytosol | 4.6.1.12 | - | -
1-Deoxy-D-xylulose-5-phosphate isomeroreductase | NADP + 2-C-methyl-D-erythritol4-phosphate <=> NADPH + H+ + 1-deoxy-D-xylulose5-phosphate | cytosol | 1.1.1.267 | - | -
(E)-4-hydroxy-3-methylbut-2-en-1-yl-diphosphate:oxidized ferredoxinoxidoreductase (hydrating) | 2-C-methyl-D-erythritol2-4-cyclodiphosphate + 2 Reducedferredoxin <=> H2O + 1-Hydroxy-2-methyl-2-butenyl 4-diphosphate + 2 Oxidizedferredoxin | cytosol | 1.17.7.1 | - | -
isopentenyl-diphosphate:NAD(P)+ oxidoreductase | NADPH + H+ + 1-Hydroxy-2-methyl-2-butenyl 4-diphosphate => H2O + NADP + Isopentenyldiphosphate | cytosol | 1.17.1.2 | - | -
1-hydroxy-2-methyl-2-(E)-butenyl 4-diphosphate reductase (dmpp) | NADH + H+ + 1-Hydroxy-2-methyl-2-butenyl 4-diphosphate => H2O + NAD + DMAPP | cytosol | 1.17.1.2 | - | -

Subsystem: Terpenoid backbone biosynthesis